Vitamins and Cofactor Biosynthesis in an organism or community that the file does not name
Subsystem of lane122s000600_bin.3.p (franciscozorrilla/soil_auxo), a genome-scale metabolic model of an organism or community that the file does not name. It holds 5 reactions and 1 gene.
The model file names no subsystems; reactions are grouped by the subsystem or pathway that their identifiers have in BiGG, VMH, KEGG or MetaCyc, so a group may be only a fragment of its pathway.

1. Hydroxymethylpyrimidine kinase (CTP) (HMPK2)
   4-Amino-5-hydroxymethyl-2-methylpyrimidine + CTP -> 4-Amino-2-methyl-5-phosphomethylpyrimidine + CDP + H+  (cytosol)
   Genes: NODE_414_length_2395_cov_1_877912_2

2. Hydroxymethylpyrimidine kinase (UTP) (HMPK3)
   4-Amino-5-hydroxymethyl-2-methylpyrimidine + UTP -> 4-Amino-2-methyl-5-phosphomethylpyrimidine + H+ + UDP  (cytosol)
   Genes: NODE_414_length_2395_cov_1_877912_2

3. Hydroxymethylpyrimidine kinase (GTP) (HMPK4)
   4-Amino-5-hydroxymethyl-2-methylpyrimidine + GTP -> 4-Amino-2-methyl-5-phosphomethylpyrimidine + GDP + H+  (cytosol)
   Genes: NODE_414_length_2395_cov_1_877912_2

4. 5,10-methylenetetrahydrofolate reductase (FADH2) (MTHFR), EC 1.7.99.5
   FADH2 + H+ + 5,10-Methylenetetrahydrofolate -> 5-Methyltetrahydrofolate + FAD  (cytosol)

5. Phosphopantothenate-cysteine ligase (PPNCL), EC 6.3.2.5
   D-4'-Phosphopantothenate + CTP + L-Cysteine -> N-((R)-4-Phosphopantothenoyl)-L-cysteine + CDP + H+ + Phosphate  (cytosol)